# De Novo Triacylglycerol Biosynthesis TG(20:0/a-13:0/i-18:0) (SMP0033948, PW034850)

Organism: Homo sapiens
Category: Metabolite Pathway / Metabolic

## Reactions
1. NADH + Dihydroxyacetone phosphate + Hydrogen Ion => NAD + Glycerol 3-phosphate; catalyst: Glycerol-3-phosphate dehydrogenase [NAD(+)], cytoplasmic (GPD1)
2. Eicosanoyl-CoA + Glycerol 3-phosphate => Coenzyme A + LPA(20:0/0:0); catalyst: Glycerol-3-phosphate acyltransferase 1, mitochondrial (GPAM)
3. Anteisotridecanoyl-CoA + LPA(20:0/0:0) => Coenzyme A + PA(20:0/a-13:0); catalyst: 1-acyl-sn-glycerol-3-phosphate acyltransferase alpha (AGPAT1)
4. PA(20:0/a-13:0) + Water => Phosphate + DG(20:0/a-13:0/0:0); catalyst: Phosphatidate phosphatase LPIN1 (LPIN1)
5. Isooctadecanoyl-CoA + DG(20:0/a-13:0/0:0) => TG(20:0/a-13:0/i-18:0) + Coenzyme A; catalyst: Diacylglycerol O-acyltransferase 1 (DGAT1)

## Linked pathways
Glycolysis via Dihydroxyacetone phosphate

## Proteins
Glycerol-3-phosphate acyltransferase 1, mitochondrial (GPAM, Q9HCL2); Glycerol-3-phosphate dehydrogenase [NAD(+)], cytoplasmic (GPD1, P21695); 1-acyl-sn-glycerol-3-phosphate acyltransferase alpha (AGPAT1, Q99943); Diacylglycerol O-acyltransferase 1 (DGAT1, O75907); Phosphatidate phosphatase LPIN1 (LPIN1, Q14693)

## Metabolites
Anteisotridecanoyl-CoA; Coenzyme A; DG(20:0/a-13:0/0:0); Dihydroxyacetone phosphate; Eicosanoyl-CoA; Glycerol 3-phosphate; Hydrogen Ion; Isooctadecanoyl-CoA; LPA(20:0/0:0); NAD; NADH; PA(20:0/a-13:0); Phosphate; TG(20:0/a-13:0/i-18:0); Water

## Description
A triglyceride (TG, triacylglycerol, TAG, or triacylglyceride) is an ester derived from glycerol and three fatty acids. Triglycerides are the main constituents of body fat in humans and other animals, as well as vegetable fat. They are also present in the blood to enable the bidirectional transference of adipose fat and blood glucose from the liver, and are a major component of human skin oils. (Wikipedia) De novo biosynthesis of triglycerides is also known as the phosphatidic acid pathway, and it is mainly associated with the liver and adipose tissue. All membrane-localized enzymes are coloured dark green in the image. First, dihydroxyacetone phosphate (or glycerone phosphate) from glycolysis is used by the cytosolic enzyme glycerol-3-phosphate dehydrogenase [NAD(+)] to synthesize sn-glycerol 3-phosphate. Second, the mitochondrial outer membrane enzyme glycerol-3-phosphate acyltransferase esterifies an acyl-group to the sn-1 position of sn-glycerol 3-phosphate to form 1-acyl-sn-glycerol 3-phosphate (lysophosphatidic acid or LPA). The next three steps are localized to the endoplasmic reticulum membrane. The enzyme 1-acyl-sn-glycerol-3-phosphate acyltransferase converts LPA into phosphatidic acid (1,2-diacyl-sn-glycerol 3-phosphate) by esterifying an acyl-group to the sn-2 position of the glycerol backbone. Next, magnesium-dependent phosphatidate phosphatase catalyzes the conversion of phosphatidic acid into diacylglycerol. Last, the enzyme diacylglycerol O-acyltransferase synthesizes triacylglycerol from diacylglycerol and a fatty acyl-CoA.

## References
PMID 18238778, PMID 21873652, PMID 16214399, PMID 8944226, PMID 24549054, PMID 7772607, PMID 14702039, PMID 17974005